A KEGG organism pathway
Organism: Francisella tularensis subsp. holarctica F92 (Prokaryotes > Bacteria > other Gammaproteobacteria > Francisella)
Genes are placed on KEGG's reference pathway by orthology. The organism may not use every step.
Only part of this genome's gene assignments is listed here.

Interactions and regulation (reference wiring, genes placed by orthology):
beta-Lactam antibiotics inhibits F92_08520 [ftsI] and the complex of F92_09260 [acrB] + F92_09255 [acrA] + F92_10305 [tolC]/F92_03760 [oprM].
beta-Lactam antibiotics indirectly activates F92_09915 [ampG] and F92_09150 [oppB]/F92_09135 [oppD].
F92_09150 [oppB]/F92_09135 [oppD] indirectly activates F92_02965 [nagZ].
F92_09915 [ampG] indirectly activates F92_02965 [nagZ].

Genes:
F92_02965: glycosyl hydrolase family protein [K01207; EC 3.2.1.52]
F92_09255: membrane fusion protein, multidrug efflux system [K03585]
F92_08520: cell division protein FtsI (penicillin-binding protein 3) [K03587; EC 3.4.16.4]
F92_09915: MFS transporter, PAT family, beta-lactamase induction signal transducer AmpG [K08218]
F92_10305: outer membrane protein [K12340]
F92_09150: oligopeptide transport system permease protein [K15581]
F92_09135: oligopeptide transport system ATP-binding protein [K15583]
F92_09260: multidrug efflux pump [K18138]
F92_03760: outer membrane protein, multidrug efflux system [K18139]

Name of this pathway: beta-Lactam resistance - Francisella tularensis subsp. holarctica F92
KEGG pathway fts01501
Class: Human Diseases > Drug resistance: antimicrobial

The beta-lactam antibiotics are the most widely used group of antibiotics, which exert their effect by interfering with the structural crosslinking of peptidoglycans in bacterial cell walls. Over the past decades, a rapid increase in the number of beta-lactam-resistant clinical isolates is observed. Bacterial resistance to beta-lactam antibiotics can be achieved by any of the following strategies: producing inactivating enzymes called beta-lactamases, altering the beta-lactam targets of penicillin-binding proteins (PBPs), reducing transport of beta-lactams into the periplasmic space via changes in porins, and using the mechanisms for exclusion of beta-lactams by way of efflux pumps. Resistance may result from intrinsic properties of organisms, through gene mutations, and through plasmid- and transposon-specified genes.
